iCTH775 (maranasgroup/iCTH669): Phenylalanine, tyrosine and tryptophan biosynthesis
Organism: an organism or community that the file does not name
10 reactions and 12 genes.
The model file names no subsystems; reactions are grouped by the subsystem or pathway that their identifiers have in BiGG, VMH, KEGG or MetaCyc, so a group may be only a fragment of its pathway.

1. Chorismate synthase, EC 4.2.3.5
   5 O 1 Carboxyvinyl 3 phosphoshikimate c => Chorismate_c + Phosphate_c  (cytosol)
   Genes: CLO1313_RS07535_CDS_1
   Rhea 21020, 21021, 21022, 21023; KEGG R01714; MetaNetX MNXR1160

2. L-serine hydrolyase, EC 4.2.1.20
   Indoleglycerol phosphate c + L Serine c => Glyceraldehyde3 phosphate c + H2O_c + L Tryptophan c  (cytosol)
   Genes: CLO1313_RS04305_CDS_1 or CLO1313_RS04300_CDS_1 or CLO1313_RS05330_CDS_1
   KEGG R02722; MetaNetX MNXR5139

3. 3-deoxy-7-phosphoheptulonate synthase, EC 2.5.1.54
   D Erythrose4 phosphate c + H2O_c + Phosphoenolpyruvate_c => DAHP_c + Phosphate_c  (cytosol)
   Genes: CLO1313_RS12505_CDS_1 or CLO1313_RS06795_CDS_1
   Rhea 14717, 14718, 14719, 14720; KEGG R01826; MetaNetX MNXR1486

4. 3-deydroquinate dehydratase, EC 4.2.1.10
   5 Dehydroquinate c <=> 3 Dehydroshikimate c + H2O_c  (cytosol)
   Genes: CLO1313_RS06945_CDS_1
   Rhea 21096, 21097, 21098, 21099; KEGG R03084; MetaNetX MNXR55233

5. Shikimate dehydrogenase, EC 1.1.1.25, 1.1.1.282
   3 Dehydroshikimate c + H plus c + NADPH_c => NADP_c + Shikimate_c  (cytosol)
   Genes: CLO1313_RS06920_CDS_1
   Rhea 17737, 17738, 17739, 17740; KEGG R02413; MetaNetX MNXR55917

6. Shikimate kinase, EC 2.7.1.71
   ATP_c + Shikimate_c => ADP_c + H plus c + 3 phosphoshikimate c  (cytosol)
   Genes: CLO1313_RS00360_CDS_1 or CLO1313_RS07540_CDS_1
   Rhea 13121, 13122, 13123, 13124; KEGG R02412; MetaNetX MNXR4842

7. L-Arogenate hydro-lyase, EC 4.2.1.51, 4.2.1.91
   Pretyrosine_c + H plus c => CO2_c + H2O_c + L Phenylalanine c  (cytosol)
   Genes: CLO1313_RS14905_CDS_1
   Rhea 12536, 12537, 12538, 12539; KEGG R00691; MetaNetX MNXR8552

8. L-quinate:NADP+ 3-oxidoreductase, EC 1.1.1.282
   5 Dehydroquinate c + H plus c + NADPH_c => NADP_c + Quinate_c  (cytosol)
   Genes: CLO1313_RS06920_CDS_1
   KEGG R06846

9. shikimate:NAD+ 3-oxidoreductase, EC 1.1.1.282
   3 Dehydroshikimate c + H plus c + NADH_c => NAD_c + Shikimate_c  (cytosol)
   Genes: CLO1313_RS06920_CDS_1
   Rhea 17741, 17742, 17743, 17744; KEGG R06847; MetaNetX MNXR56274

10. Phosphoribosylanthranilate isomerase, EC 5.3.1.24
   N 5 phosphoribosyl anthranilate c <=> 1 2 carboxyphenylamino 1 deoxyribulose 5 phosphate c  (cytosol)
   Genes: CLO1313_RS06835_CDS_1
   Rhea 21540, 21541, 21542, 21543; KEGG R03509; MetaNetX MNXR4422

Genes: CLO1313_RS14905_CDS_1, CLO1313_RS07535_CDS_1, CLO1313_RS12505_CDS_1, CLO1313_RS06795_CDS_1, CLO1313_RS06920_CDS_1, CLO1313_RS04305_CDS_1, CLO1313_RS04300_CDS_1, CLO1313_RS05330_CDS_1, CLO1313_RS06945_CDS_1, CLO1313_RS06835_CDS_1, CLO1313_RS00360_CDS_1, CLO1313_RS07540_CDS_1